Metabolic pathways - Amycolatopsis sp. BJA-103 (part 5 of 9)
KEGG pathway amyb01100
Organism: Amycolatopsis sp. BJA-103 (Prokaryotes > Bacteria > Actinomycetota > Amycolatopsis)
Derived from the reference map by orthology, which does not show that the pathway is active here.

## Betaine degradation, bacteria, betaine => pyruvate (module M00975, partly present)
3. Sarcosine <=> Glycine. Sarcosine + H2O + Oxygen <=> Glycine + Formaldehyde + Hydrogen peroxide (R00610, EC 1.5.3.1). Catalysed by sarcosine oxidase: BKN51_27320.
4. Glycine <=> L-Serine. Reaction R00945 (glyA, BKN51_23805), as in step 6 of module M00532.
5. L-Serine <=> Pyruvate. L-Serine <=> Pyruvate + Ammonia (R00220, EC 4.3.1.17, 4.3.1.19). Catalysed by L-serine dehydratase: BKN51_23795; threonine dehydratase: BKN51_23570, BKN51_24930, BKN51_31755.

## Guanine ribonucleotide degradation, GMP => Urate (module M00959, partly present)
1. GMP <=> Guanosine. GMP + H2O <=> Guanosine + Orthophosphate (R01227, EC 3.1.3.5). Catalysed by 5'-nucleotidase: BKN51_33040; 5'-nucleotidase: BKN51_29855.
2. Guanosine <=> Guanine. Guanosine + Orthophosphate <=> Guanine + alpha-D-Ribose 1-phosphate (R02147, EC 2.4.2.1). Catalysed by purine-nucleoside phosphorylase: BKN51_38635; purine-nucleoside/S-methyl-5'-thioadenosine phosphorylase / adenosine deaminase: BKN51_21515.
3. Guanine <=> Xanthine. Guanine + H2O <=> Xanthine + Ammonia (R01676, EC 3.5.4.3). Catalysed by guanine deaminase: BKN51_23280.
4. Xanthine <=> Urate. Reaction R02103 (BKN51_12160, BKN51_12155), as in step 1 of module M00546.

## Ergothioneine biosynthesis, bacteria, histidine => ergothioneine (module M01062, partly present)
1. L-Glutamate + L-Cysteine <=> gamma-L-Glutamyl-L-cysteine. ATP + L-Glutamate + L-Cysteine <=> ADP + Orthophosphate + gamma-L-Glutamyl-L-cysteine (R00894, EC 6.3.2.2). Catalysed by glutamate---cysteine ligase: BKN51_11235; glutamate---cysteine ligase / carboxylate-amine ligase: BKN51_01520, BKN51_04695, BKN51_07965, BKN51_07980.
2. New starting compound: L-Histidine <=> Hercynine. L-Histidine + 3 S-Adenosyl-L-methionine + H+ <=> Hercynine + 3 S-Adenosyl-L-homocysteine (R01169, EC 2.1.1.44). Catalysed by L-histidine Nalpha-methyltransferase: BKN51_11250.
3. gamma-L-Glutamyl-L-cysteine + Hercynine <=> gamma-L-Glutamyl-S-(hercyn-2-yl)-L-cysteine S-oxide. Hercynine + gamma-L-Glutamyl-L-cysteine + Oxygen <=> gamma-L-Glutamyl-S-(hercyn-2-yl)-L-cysteine S-oxide + H2O (R11013, EC 1.14.99.50). Catalysed by gamma-glutamyl hercynylcysteine S-oxide synthase: BKN51_11240.
4. gamma-L-Glutamyl-S-(hercyn-2-yl)-L-cysteine S-oxide <=> S-(Hercyn-2-yl)-L-cysteine S-oxide. gamma-L-Glutamyl-S-(hercyn-2-yl)-L-cysteine S-oxide + H2O <=> S-(Hercyn-2-yl)-L-cysteine S-oxide + L-Glutamate (R11021, EC 3.5.1.118). Catalysed by gamma-glutamyl hercynylcysteine S-oxide hydrolase: BKN51_11245.
5. S-(Hercyn-2-yl)-L-cysteine S-oxide <=> Ergothioneine. Reaction R11023. No gene is listed for this step.

## Phenylalanine biosynthesis, chorismate => phenylpyruvate => phenylalanine (module M00024, partly present)
1. Chorismate <=> Prephenate (R01715, EC 5.4.99.5). Catalysed by chorismate mutase: BKN51_38065, BKN51_39900.
2. Prephenate <=> Phenylpyruvate. Prephenate <=> Phenylpyruvate + H2O + CO2 (R01373, EC 4.2.1.51, 4.2.1.91). Catalysed by cyclohexadienyl dehydratase: BKN51_30055; prephenate dehydratase: BKN51_34950.
3. Phenylpyruvate <=> L-Phenylalanine. L-Phenylalanine + 2-Oxoglutarate <=> Phenylpyruvate + L-Glutamate (R00694, EC 2.6.1.1, 2.6.1.9). Catalysed by aspartate aminotransferase: BKN51_20730, BKN51_37280; histidinol-phosphate aminotransferase: BKN51_00630, BKN51_21820, BKN51_35535.

## C1-unit interconversion, prokaryotes (module M00140, partly present)
1. Tetrahydrofolate <=> 5,10-Methylenetetrahydrofolate. Reaction R00945 (glyA, BKN51_23805), as in step 6 of module M00532.
2. 5,10-Methylenetetrahydrofolate <=> 5,10-Methenyltetrahydrofolate. 5,10-Methylenetetrahydrofolate + NADP+ <=> 5,10-Methenyltetrahydrofolate + NADPH (R01220, EC 1.5.1.5). Catalysed by methylenetetrahydrofolate dehydrogenase (NADP+) / methenyltetrahydrofolate cyclohydrolase: BKN51_13640.
3. 5,10-Methenyltetrahydrofolate <=> 10-Formyltetrahydrofolate. 5,10-Methenyltetrahydrofolate + H2O <=> 10-Formyltetrahydrofolate + H+ (R01655, EC 3.5.4.9). Catalysed by methylenetetrahydrofolate dehydrogenase (NADP+) / methenyltetrahydrofolate cyclohydrolase: BKN51_13640; methenyltetrahydrofolate cyclohydrolase: BKN51_13635.
4. 10-Formyltetrahydrofolate <=> Tetrahydrofolate. Reaction R00943. No gene is listed for this step.

## Histidine degradation, histidine => N-formiminoglutamate => glutamate (module M00045, partly present)
1. L-Histidine <=> Urocanate. L-Histidine <=> Urocanate + Ammonia (R01168, EC 4.3.1.3). Catalysed by histidine ammonia-lyase: BKN51_04740, BKN51_36400, BKN51_40385.
2. Urocanate <=> 4-Imidazolone-5-propanoate. 4-Imidazolone-5-propanoate <=> Urocanate + H2O (R02914, EC 4.2.1.49). Catalysed by urocanate hydratase: BKN51_40390.
3. 4-Imidazolone-5-propanoate <=> N-Formimino-L-glutamate. 4-Imidazolone-5-propanoate + H2O <=> N-Formimino-L-glutamate (R02288, EC 3.5.2.7). Catalysed by imidazolonepropionase: BKN51_40405.
4. N-Formimino-L-glutamate <=> N-Formyl-L-glutamate. Reaction R02286. No gene is listed for this step.
5. N-Formyl-L-glutamate <=> L-Glutamate. Reaction R00525. No gene is listed for this step.

## Homoprotocatechuate degradation, homoprotocatechuate => 2-oxohept-3-enedioate (module M00533, partly present)
1. 3,4-Dihydroxyphenylacetate <=> 2-Hydroxy-5-carboxymethylmuconate semialdehyde. Reaction R03303. No gene is listed for this step.
2. 2-Hydroxy-5-carboxymethylmuconate semialdehyde <=> 5-Carboxymethyl-2-hydroxymuconate. 2-Hydroxy-5-carboxymethylmuconate semialdehyde + NAD+ + H2O <=> 5-Carboxymethyl-2-hydroxymuconate + NADH + H+ (R04418, EC 1.2.1.60). Catalysed by 5-carboxymethyl-2-hydroxymuconic-semialdehyde dehydrogenase: BKN51_14555.
3. 5-Carboxymethyl-2-hydroxymuconate <=> 5-Carboxy-2-oxohept-3-enedioate. Reaction R04379. No gene is listed for this step.
4. 5-Carboxy-2-oxohept-3-enedioate <=> 2-Hydroxyhepta-2,4-dienedioate. 5-Carboxy-2-oxohept-3-enedioate <=> 2-Hydroxyhepta-2,4-dienedioate + CO2 (R04380, EC 4.1.1.68). Catalysed by 5-oxopent-3-ene-1,2,5-tricarboxylate decarboxylase / 2-hydroxyhepta-2,4-diene-1,7-dioate isomerase: BKN51_14545.
5. 2-Hydroxyhepta-2,4-dienedioate <=> 2-Oxohept-3-enedioate. 2-Oxohept-3-enedioate <=> 2-Hydroxyhepta-2,4-dienedioate (R04134, EC 5.3.3.-). Catalysed by 5-oxopent-3-ene-1,2,5-tricarboxylate decarboxylase / 2-hydroxyhepta-2,4-diene-1,7-dioate isomerase: BKN51_14545.

## Isoleucine biosynthesis, pyruvate => 2-oxobutanoate (module M00535, partly present)
1. Pyruvate <=> (R)-2-Methylmalate. Reaction R07399. No gene is listed for this step.
2. (R)-2-Methylmalate <=> 2-Methylmaleate. (R)-2-Methylmalate <=> 2-Methylmaleate + H2O (R03896, EC 4.2.1.35). Catalysed by 3-isopropylmalate/(R)-2-methylmalate dehydratase large subunit: BKN51_24255; 3-isopropylmalate/(R)-2-methylmalate dehydratase small subunit: BKN51_24250.
3. 2-Methylmaleate <=> D-erythro-3-Methylmalate. 2-Methylmaleate + H2O <=> D-erythro-3-Methylmalate (R03898, EC 4.2.1.35). Catalysed by 3-isopropylmalate/(R)-2-methylmalate dehydratase large subunit: BKN51_24255; 3-isopropylmalate/(R)-2-methylmalate dehydratase small subunit: BKN51_24250.
4. D-erythro-3-Methylmalate <=> 2-Oxobutanoate. 2-Oxobutanoate + CO2 + NADH + H+ <=> D-erythro-3-Methylmalate + NAD+ (R00994, EC 1.1.1.85). Catalysed by 3-isopropylmalate dehydrogenase: BKN51_24645.

## dTDP-L-megosamine biosynthesis (module M00800, partly present)
1. dTDP-4-oxo-6-deoxy-D-glucose <=> dTDP-3,4-dioxo-2,6-dideoxy-D-glucose. dTDP-4-oxo-6-deoxy-D-glucose <=> dTDP-3,4-dioxo-2,6-dideoxy-D-glucose + H2O (R05518, EC 4.2.1.159). Catalysed by dTDP-4-dehydro-6-deoxy-alpha-D-glucopyranose 2,3-dehydratase: BKN51_41530.
2. dTDP-3,4-dioxo-2,6-dideoxy-D-glucose <=> dTDP-3-amino-2,3,6-trideoxy-4-keto-D-glucose. dTDP-3,4-dioxo-2,6-dideoxy-D-glucose + L-Glutamate <=> dTDP-3-amino-2,3,6-trideoxy-4-keto-D-glucose + 2-Oxoglutarate (R06631, EC 2.6.1.-). Catalysed by dTDP-3-amino-2,3,6-trideoxy-4-keto-D-glucose/dTDP-3-amino-3,4,6-trideoxy-alpha-D-glucose/dTDP-2,6-dideoxy-D-kanosamine transaminase: BKN51_41540.
3. dTDP-3-amino-2,3,6-trideoxy-4-keto-D-glucose <=> dTDP-3-N,N-dimethylamino-2,3,6-trideoxy-4-keto-D-glucose. Reaction R11045. No gene is listed for this step.
4. dTDP-3-N,N-dimethylamino-2,3,6-trideoxy-4-keto-D-glucose <=> dTDP-3-N,N-dimethylamino-4-oxo-2,3,6-trideoxy-L-allose (R11046, EC 5.1.3.-). Catalysed by 5-epimerase: BKN51_41545.
5. dTDP-3-N,N-dimethylamino-4-oxo-2,3,6-trideoxy-L-allose <=> dTDP-L-megosamine. Reaction R11047. No gene is listed for this step.

## Thiamine salvage pathway, HMP/HET => TMP (module M00899, partly present)
1. 5-(2-Hydroxyethyl)-4-methylthiazole <=> 4-Methyl-5-(2-phosphooxyethyl)thiazole. Reaction R04448. No gene is listed for this step.
2. New starting compound: 4-Amino-5-hydroxymethyl-2-methylpyrimidine <=> 4-Amino-2-methyl-5-(phosphooxymethyl)pyrimidine. ATP + 4-Amino-5-hydroxymethyl-2-methylpyrimidine <=> ADP + 4-Amino-2-methyl-5-(phosphooxymethyl)pyrimidine (R03471, EC 2.7.1.49). Catalysed by hydroxymethylpyrimidine/phosphomethylpyrimidine kinase: BKN51_30175, BKN51_30200.
3. 4-Amino-2-methyl-5-(phosphooxymethyl)pyrimidine <=> 4-Amino-5-hydroxymethyl-2-methylpyrimidine diphosphate. Reaction R04509 (BKN51_30175, BKN51_30200), as in step 7 of module M00895.
4. 4-Amino-5-hydroxymethyl-2-methylpyrimidine diphosphate + 4-Methyl-5-(2-phosphooxyethyl)thiazole <=> Thiamin monophosphate. 4-Amino-5-hydroxymethyl-2-methylpyrimidine diphosphate + 4-Methyl-5-(2-phosphooxyethyl)thiazole <=> Diphosphate + Thiamin monophosphate (R03223, EC 2.5.1.3). Catalysed by thiamine-phosphate pyrophosphorylase: BKN51_30230.

## GDP-D-Rha4N biosynthesis, Fru-6P => GDP-D-Rha4N (module M01006, partly present)
1. D-Fructose 6-phosphate <=> D-Mannose 6-phosphate. D-Mannose 6-phosphate <=> D-Fructose 6-phosphate (R00772, EC 5.3.1.8). Catalysed by mannose-6-phosphate isomerase: BKN51_25150, BKN51_27380.
2. D-Mannose 6-phosphate <=> D-Mannose 1-phosphate (R01818, EC 5.4.2.8). Catalysed by phosphomannomutase: BKN51_27395, BKN51_38625.
3. D-Mannose 1-phosphate <=> GDP-mannose. Reaction R00885. No gene is listed for this step.
4. GDP-mannose <=> GDP-4-dehydro-6-deoxy-D-mannose. Reaction R00888. No gene is listed for this step.
5. GDP-4-dehydro-6-deoxy-D-mannose <=> GDP-4-amino-4,6-dideoxy-alpha-D-mannose. GDP-4-amino-4,6-dideoxy-alpha-D-mannose + 2-Oxoglutarate <=> GDP-4-dehydro-6-deoxy-D-mannose + L-Glutamate (R10460, EC 2.6.1.102). Catalysed by perosamine synthetase: BKN51_35140.

## Neocarzinostatin naphthoate moiety biosynthesis, malonyl-CoA => 2-hydroxy-5-methyl-1-naphthoate => 2-hydroxy-7-methoxy-5-methyl-1-naphthoyl-CoA (module M00830, partly present)
1. Malonyl-CoA <=> 2-Hydroxy-5-methyl-1-naphthoate. Reaction R11125. No gene is listed for this step.
2. 2-Hydroxy-5-methyl-1-naphthoate <=> 2,7-Dihydroxy-5-methyl-1-naphthoate. 2-Hydroxy-5-methyl-1-naphthoate + 2 Reduced ferredoxin + 2 H+ + Oxygen <=> 2,7-Dihydroxy-5-methyl-1-naphthoate + 2 Oxidized ferredoxin + H2O (R10796, EC 1.14.15.31). Catalysed by 2-hydroxy-5-methyl-1-naphthoate 7-hydroxylase: BKN51_28845, BKN51_28940, BKN51_41810.
3. 2,7-Dihydroxy-5-methyl-1-naphthoate <=> 2-Hydroxy-7-methoxy-5-methyl-1-naphthoate. S-Adenosyl-L-methionine + 2,7-Dihydroxy-5-methyl-1-naphthoate <=> S-Adenosyl-L-homocysteine + 2-Hydroxy-7-methoxy-5-methyl-1-naphthoate (R10963, EC 2.1.1.303). Catalysed by 2,7-dihydroxy-5-methyl-1-naphthoate 7-O-methyltransferase: BKN51_25805.
4. 2-Hydroxy-7-methoxy-5-methyl-1-naphthoate <=> 2-Hydroxy-7-methoxy-5-methyl-1-naphthoyl-CoA. Reaction R10771. No gene is listed for this step.

## Zeaxanthin biosynthesis, lycopene => beta-carotene => zeaxanthin (module M01045, partly present)
1. Lycopene <=> gamma-Carotene (R05341, EC 5.5.1.19). Catalysed by lycopene beta-cyclase: BKN51_06815.
2. gamma-Carotene <=> beta-Carotene (R03824, EC 5.5.1.19). Catalysed by lycopene beta-cyclase: BKN51_06815.
3. beta-Carotene => beta-Cryptoxanthin. Reaction R07558. No gene is listed for this step.
4. beta-Cryptoxanthin => Zeaxanthin. Reaction R07559. No gene is listed for this step.

## Further reactions
Acetoacetyl-[acp] <=> (3R)-3-Hydroxybutanoyl-[acyl-carrier protein]. (3R)-3-Hydroxybutanoyl-[acyl-carrier protein] + NADP+ <=> Acetoacetyl-[acp] + NADPH + H+ (R04533, EC 1.1.1.100). Catalysed by 3-oxoacyl-[acyl-carrier protein] reductase: BKN51_05115, BKN51_07245, BKN51_13715, BKN51_15685, BKN51_33265, BKN51_33805, BKN51_35155, BKN51_35635.
But-2-enoyl-[acyl-carrier protein] <=> Butyryl-[acp]. Butyryl-[acp] + NAD+ <=> But-2-enoyl-[acyl-carrier protein] + NADH + H+ (R04429, EC 1.3.1.9). Catalysed by enoyl-[acyl-carrier protein] reductase II: BKN51_08620.
Butyryl-[acp] + Malonyl-[acyl-carrier protein] <=> 3-Oxohexanoyl-[acp]. Butyryl-[acp] + Malonyl-[acyl-carrier protein] <=> 3-Oxohexanoyl-[acp] + CO2 + Acyl-carrier protein (R04952, EC 2.3.1.179). Catalysed by 3-oxoacyl-[acyl-carrier-protein] synthase II: BKN51_22565, BKN51_40650.
3-Oxohexanoyl-[acp] <=> (3R)-3-Hydroxyhexanoyl-[acyl-carrier protein]. (3R)-3-Hydroxyhexanoyl-[acyl-carrier protein] + NADP+ <=> 3-Oxohexanoyl-[acp] + NADPH + H+ (R04953, EC 1.1.1.100). Catalysed by 3-oxoacyl-[acyl-carrier protein] reductase: BKN51_05115, BKN51_07245, BKN51_13715, BKN51_15685, BKN51_33265, BKN51_33805, BKN51_35155, BKN51_35635.
trans-Hex-2-enoyl-[acp] <=> Hexanoyl-[acp]. Hexanoyl-[acp] + NAD+ <=> trans-Hex-2-enoyl-[acp] + NADH + H+ (R04955, EC 1.3.1.9). Catalysed by enoyl-[acyl-carrier protein] reductase II: BKN51_08620.
Hexanoyl-[acp] + Malonyl-[acyl-carrier protein] <=> 3-Oxooctanoyl-[acp]. Hexanoyl-[acp] + Malonyl-[acyl-carrier protein] <=> 3-Oxooctanoyl-[acp] + CO2 + Acyl-carrier protein (R04957, EC 2.3.1.179). Catalysed by 3-oxoacyl-[acyl-carrier-protein] synthase II: BKN51_22565, BKN51_40650.
3-Oxooctanoyl-[acp] <=> (3R)-3-Hydroxyoctanoyl-[acyl-carrier protein]. (3R)-3-Hydroxyoctanoyl-[acyl-carrier protein] + NADP+ <=> 3-Oxooctanoyl-[acp] + NADPH + H+ (R04536, EC 1.1.1.100). Catalysed by 3-oxoacyl-[acyl-carrier protein] reductase: BKN51_05115, BKN51_07245, BKN51_13715, BKN51_15685, BKN51_33265, BKN51_33805, BKN51_35155, BKN51_35635.
trans-Oct-2-enoyl-[acp] <=> Octanoyl-[acp]. Octanoyl-[acp] + NAD+ <=> trans-Oct-2-enoyl-[acp] + NADH + H+ (R04958, EC 1.3.1.9). Catalysed by enoyl-[acyl-carrier protein] reductase II: BKN51_08620.
Octanoyl-[acp] + Malonyl-[acyl-carrier protein] <=> 3-Oxodecanoyl-[acp]. Octanoyl-[acp] + Malonyl-[acyl-carrier protein] <=> 3-Oxodecanoyl-[acp] + CO2 + Acyl-carrier protein (R04960, EC 2.3.1.179). Catalysed by 3-oxoacyl-[acyl-carrier-protein] synthase II: BKN51_22565, BKN51_40650.
3-Oxodecanoyl-[acp] <=> (3R)-3-Hydroxydecanoyl-[acyl-carrier protein]. (3R)-3-Hydroxydecanoyl-[acyl-carrier protein] + NADP+ <=> 3-Oxodecanoyl-[acp] + NADPH (R04534, EC 1.1.1.100). Catalysed by 3-oxoacyl-[acyl-carrier protein] reductase: BKN51_05115, BKN51_07245, BKN51_13715, BKN51_15685, BKN51_33265, BKN51_33805, BKN51_35155, BKN51_35635.
trans-Dec-2-enoyl-[acp] <=> Decanoyl-[acp]. Decanoyl-[acp] + NAD+ <=> trans-Dec-2-enoyl-[acp] + NADH + H+ (R04961, EC 1.3.1.9). Catalysed by enoyl-[acyl-carrier protein] reductase II: BKN51_08620.
Decanoyl-[acp] + Malonyl-[acyl-carrier protein] <=> 3-Oxododecanoyl-[acp]. Decanoyl-[acp] + Malonyl-[acyl-carrier protein] <=> 3-Oxododecanoyl-[acp] + CO2 + Acyl-carrier protein (R04963, EC 2.3.1.179). Catalysed by 3-oxoacyl-[acyl-carrier-protein] synthase II: BKN51_22565, BKN51_40650.
3-Oxododecanoyl-[acp] <=> (3R)-3-Hydroxydodecanoyl-[acyl-carrier protein]. (3R)-3-Hydroxydodecanoyl-[acyl-carrier protein] + NADP+ <=> 3-Oxododecanoyl-[acp] + NADPH + H+ (R04964, EC 1.1.1.100). Catalysed by 3-oxoacyl-[acyl-carrier protein] reductase: BKN51_05115, BKN51_07245, BKN51_13715, BKN51_15685, BKN51_33265, BKN51_33805, BKN51_35155, BKN51_35635.
trans-Dodec-2-enoyl-[acp] <=> Dodecanoyl-[acyl-carrier protein]. Dodecanoyl-[acyl-carrier protein] + NAD+ <=> trans-Dodec-2-enoyl-[acp] + NADH + H+ (R04724, EC 1.3.1.9). Catalysed by enoyl-[acyl-carrier protein] reductase II: BKN51_08620.
Dodecanoyl-[acyl-carrier protein] + Malonyl-[acyl-carrier protein] <=> 3-Oxotetradecanoyl-[acp]. Dodecanoyl-[acyl-carrier protein] + Malonyl-[acyl-carrier protein] <=> 3-Oxotetradecanoyl-[acp] + CO2 + Acyl-carrier protein (R04726, EC 2.3.1.179). Catalysed by 3-oxoacyl-[acyl-carrier-protein] synthase II: BKN51_22565, BKN51_40650.
3-Oxotetradecanoyl-[acp] <=> (3R)-3-Hydroxytetradecanoyl-[acyl-carrier protein]. (3R)-3-Hydroxytetradecanoyl-[acyl-carrier protein] + NADP+ <=> 3-Oxotetradecanoyl-[acp] + NADPH + H+ (R04566, EC 1.1.1.100). Catalysed by 3-oxoacyl-[acyl-carrier protein] reductase: BKN51_05115, BKN51_07245, BKN51_13715, BKN51_15685, BKN51_33265, BKN51_33805, BKN51_35155, BKN51_35635.
trans-Tetradec-2-enoyl-[acp] <=> Tetradecanoyl-[acp]. Tetradecanoyl-[acp] + NAD+ <=> trans-Tetradec-2-enoyl-[acp] + NADH + H+ (R04966, EC 1.3.1.9). Catalysed by enoyl-[acyl-carrier protein] reductase II: BKN51_08620.
Tetradecanoyl-[acp] + Malonyl-[acyl-carrier protein] <=> 3-Oxohexadecanoyl-[acp]. Tetradecanoyl-[acp] + Malonyl-[acyl-carrier protein] <=> 3-Oxohexadecanoyl-[acp] + CO2 + Acyl-carrier protein (R04968, EC 2.3.1.179). Catalysed by 3-oxoacyl-[acyl-carrier-protein] synthase II: BKN51_22565, BKN51_40650.
3-Oxohexadecanoyl-[acp] <=> (3R)-3-Hydroxypalmitoyl-[acyl-carrier protein]. (3R)-3-Hydroxypalmitoyl-[acyl-carrier protein] + NADP+ <=> 3-Oxohexadecanoyl-[acp] + NADPH + H+ (R04543, EC 1.1.1.100). Catalysed by 3-oxoacyl-[acyl-carrier protein] reductase: BKN51_05115, BKN51_07245, BKN51_13715, BKN51_15685, BKN51_33265, BKN51_33805, BKN51_35155, BKN51_35635.
trans-Hexadec-2-enoyl-[acp] <=> Hexadecanoyl-[acp]. Hexadecanoyl-[acp] + NAD+ <=> trans-Hexadec-2-enoyl-[acp] + NADH + H+ (R04969, EC 1.3.1.9). Catalysed by enoyl-[acyl-carrier protein] reductase II: BKN51_08620.
3-Oxopropanoate <=> 3-Hydroxypropanoate. 3-Hydroxypropanoate + NADP+ <=> 3-Oxopropanoate + NADPH + H+ (R09289, EC 1.1.1.-). Catalysed by 3-hydroxypropanoate dehydrogenase: BKN51_09570; 3-hydroxy acid dehydrogenase / malonic semialdehyde reductase: BKN51_01285.
3-Hydroxypropionyl-CoA <=> Propenoyl-CoA. 3-Hydroxypropionyl-CoA <=> Propenoyl-CoA + H2O (R03045, EC 4.2.1.17). Catalysed by enoyl-CoA hydratase: BKN51_15215, BKN51_25080, BKN51_36940; 3-hydroxyacyl-CoA dehydrogenase / enoyl-CoA hydratase / 3-hydroxybutyryl-CoA epimerase: BKN51_26915.
Propanoyl-CoA <=> L-erythro-3-Methylmalyl-CoA. Propanoyl-CoA + Glyoxylate <=> L-erythro-3-Methylmalyl-CoA (R00934, EC 4.1.3.24). Catalysed by malyl-CoA/(S)-citramalyl-CoA lyase: BKN51_34375.
(3S)-Citramalyl-CoA <=> Acetyl-CoA + Pyruvate (R00237, EC 4.1.3.25). Catalysed by malyl-CoA/(S)-citramalyl-CoA lyase: BKN51_34375.
7,9,12-Octaketide intermediate 3 <=> Octaketide bicyclic intermediate. 7,9,12-Octaketide intermediate 3 <=> Octaketide bicyclic intermediate + H2O (R09305, EC 4.-.-.-). Catalysed by cyclase: BKN51_36230.
Long-chain trans-2-enoyl-[acyl-carrier protein] => Long-chain acyl-[acyl-carrier protein]. Long-chain acyl-[acyl-carrier protein] + NAD+ <=> Long-chain trans-2-enoyl-[acyl-carrier protein] + NADH + H+ (R13261, EC 1.3.1.118). Catalysed by meromycolic acid enoyl-[acyl-carrier protein] reductase: BKN51_11375.
Very-long-chain 3-oxoacyl-[acyl-carrier protein] => Very-long-chain (3R)-3-hydroxyacyl-[acyl-carrier protein]. Very-long-chain (3R)-3-hydroxyacyl-[acyl-carrier protein] + NADP+ <=> Very-long-chain 3-oxoacyl-[acyl-carrier protein] + NADPH + H+ (R13263, EC 1.1.1.-). Catalysed by meromycolic acid 3-oxoacyl-[acyl-carrier protein] reductase: BKN51_11370.
Very-long-chain trans-2-enoyl-[acyl-carrier protein] => Very-long-chain acyl-[acyl-carrier protein]. Very-long-chain acyl-[acyl-carrier protein] + NAD+ <=> Very-long-chain trans-2-enoyl-[acyl-carrier protein] + NADH + H+ (R13265, EC 1.3.1.118). Catalysed by meromycolic acid enoyl-[acyl-carrier protein] reductase: BKN51_11375.
Ultra-long-chain mono-unsaturated 3-oxo-fatty acyl-[acyl-carrier protein] <=> Ultra-long-chain mono-unsaturated (3R)-3-hydroxyacyl-[acyl-carrier protein]. Ultra-long-chain mono-unsaturated (3R)-3-hydroxyacyl-[acyl-carrier protein] + NADP+ <=> Ultra-long-chain mono-unsaturated 3-oxo-fatty acyl-[acyl-carrier protein] + NADPH + H+ (R13267, EC 1.1.1.-). Catalysed by meromycolic acid 3-oxoacyl-[acyl-carrier protein] reductase: BKN51_11370.
Ultra-long-chain mono-unsaturated trans-2-enoyl-[acyl-carrier protein] <=> Ultra-long-chain mono-unsaturated acyl-[acyl-carrier protein]. Ultra-long-chain mono-unsaturated acyl-[acyl-carrier protein] + NAD+ <=> Ultra-long-chain mono-unsaturated trans-2-enoyl-[acyl-carrier protein] + NADH + H+ (R13269, EC 1.3.1.118). Catalysed by meromycolic acid enoyl-[acyl-carrier protein] reductase: BKN51_11375.
Ultra-long-chain di-unsaturated 3-oxo-fatty acyl-[acyl-carrier protein] <=> Ultra-long-chain di-unsaturated (3R)-3-hydroxyacyl-[acyl-carrier protein]. Ultra-long-chain di-unsaturated (3R)-3-hydroxyacyl-[acyl-carrier protein] + NADP+ <=> Ultra-long-chain di-unsaturated 3-oxo-fatty acyl-[acyl-carrier protein] + NADPH + H+ (R13271, EC 1.1.1.-). Catalysed by meromycolic acid 3-oxoacyl-[acyl-carrier protein] reductase: BKN51_11370.
Ultra-long-chain di-unsaturated trans-2-enoyl-[acyl-carrier protein] <=> Ultra-long-chain di-unsaturated acyl-[acyl-carrier protein]. Ultra-long-chain di-unsaturated acyl-[acyl-carrier protein] + NAD+ <=> Ultra-long-chain di-unsaturated trans-2-enoyl-[acyl-carrier protein] + NADH + H+ (R13273, EC 1.3.1.118). Catalysed by meromycolic acid enoyl-[acyl-carrier protein] reductase: BKN51_11375.
2-Hydroxymuconate <=> gamma-Oxalocrotonate (R03966, EC 5.3.2.6). Catalysed by 4-oxalocrotonate tautomerase: BKN51_31490.
gamma-Oxalocrotonate <=> 2-Hydroxy-2,4-pentadienoate. gamma-Oxalocrotonate <=> 2-Hydroxy-2,4-pentadienoate + CO2 (R02602, EC 4.1.1.77). Catalysed by 2-oxo-3-hexenedioate decarboxylase: BKN51_30410.
2-Hydroxy-2,4-pentadienoate <=> 4-Hydroxy-2-oxopentanoate. 2-Hydroxy-2,4-pentadienoate + H2O <=> 4-Hydroxy-2-oxopentanoate (R02601, EC 4.2.1.80). Catalysed by 2-keto-4-pentenoate hydratase: BKN51_30415.
4-Hydroxy-2-oxopentanoate <=> Pyruvate + Acetaldehyde. Acetaldehyde + Pyruvate <=> 4-Hydroxy-2-oxopentanoate (R00750, EC 4.1.3.39). Catalysed by 4-hydroxy 2-oxovalerate aldolase: BKN51_10930.
Acetaldehyde <=> Acetyl-CoA. Acetaldehyde + CoA + NAD+ <=> Acetyl-CoA + NADH + H+ (R00228, EC 1.2.1.10). Catalysed by acetaldehyde dehydrogenase: BKN51_10925.
2-Hydroxy-5-methyl-cis,cis-muconate <=> 2-Oxo-5-methyl-cis-muconate (R05389, EC 5.3.2.6). Catalysed by 4-oxalocrotonate tautomerase: BKN51_31490.
2-Oxo-5-methyl-cis-muconate <=> 2-Hydroxy-cis-hex-2,4-dienoate. 2-Oxo-5-methyl-cis-muconate <=> 2-Hydroxy-cis-hex-2,4-dienoate + CO2 (R05374, EC 4.1.1.77). Catalysed by 2-oxo-3-hexenedioate decarboxylase: BKN51_30410.
OPC8-CoA <=> trans-2-Enoyl-OPC8-CoA. OPC8-CoA + FAD <=> trans-2-Enoyl-OPC8-CoA + FADH2 (R07888, EC 1.3.3.6). Catalysed by acyl-CoA oxidase: BKN51_27750.
3-Oxo-OPC8-CoA <=> OPC6-CoA. OPC6-CoA + Acetyl-CoA <=> CoA + 3-Oxo-OPC8-CoA (R07891, EC 2.3.1.16). Catalysed by acetyl-CoA acyltransferase: BKN51_05720, BKN51_11850, BKN51_40505.
OPC6-CoA <=> trans-2-Enoyl-OPC6-CoA. OPC6-CoA + FAD <=> trans-2-Enoyl-OPC6-CoA + FADH2 (R07892, EC 1.3.3.6). Catalysed by acyl-CoA oxidase: BKN51_27750.
3-Oxo-OPC6-CoA <=> OPC4-CoA. OPC4-CoA + Acetyl-CoA <=> CoA + 3-Oxo-OPC6-CoA (R07895, EC 2.3.1.16). Catalysed by acetyl-CoA acyltransferase: BKN51_05720, BKN51_11850, BKN51_40505.
OPC4-CoA <=> trans-2-Enoyl-OPC4-CoA. OPC4-CoA + FAD <=> trans-2-Enoyl-OPC4-CoA + FADH2 (R07896, EC 1.3.3.6). Catalysed by acyl-CoA oxidase: BKN51_27750.
3-Oxo-OPC4-CoA <=> (+)-7-Isojasmonic acid CoA. (+)-7-Isojasmonic acid CoA + Acetyl-CoA <=> CoA + 3-Oxo-OPC4-CoA (R07899, EC 2.3.1.16). Catalysed by acetyl-CoA acyltransferase: BKN51_05720, BKN51_11850, BKN51_40505.
Pyruvate <=> Oxaloacetate. ATP + Pyruvate + HCO3- <=> ADP + Orthophosphate + Oxaloacetate (R00344, EC 6.4.1.1). Catalysed by pyruvate carboxylase: BKN51_24075.
(2S)-Ethylmalonyl-CoA <=> (2R)-Ethylmalonyl-CoA (R09979, EC 5.1.99.1). Catalysed by methylmalonyl-CoA/ethylmalonyl-CoA epimerase: BKN51_25250.
(2R)-Ethylmalonyl-CoA <=> (2S)-Methylsuccinyl-CoA (R09292, EC 5.4.99.63). Catalysed by ethylmalonyl-CoA mutase: BKN51_26185.
2-Oxoglutarate <=> L-Glutamate. L-Glutamate + NADP+ + H2O <=> 2-Oxoglutarate + Ammonia + NADPH + H+ (R00248, EC 1.4.1.13, 1.4.1.3). Catalysed by glutamate dehydrogenase (NAD(P)+): BKN51_11225; glutamate synthase (NADPH) large chain: BKN51_00710, BKN51_21590; glutamate synthase (NADPH) small chain: gltD (BKN51_00705), gltD (BKN51_21585).
D-Erythrose 4-phosphate + Glycerone phosphate <=> Sedoheptulose 1,7-bisphosphate. Sedoheptulose 1,7-bisphosphate <=> Glycerone phosphate + D-Erythrose 4-phosphate (R01829, EC 4.1.2.13). Catalysed by fructose-bisphosphate aldolase, class II: BKN51_18340, BKN51_32560.
Cobalt-sirohydrochlorin <=> Cobalt-factor III. Cobalt-sirohydrochlorin + S-Adenosyl-L-methionine <=> Cobalt-factor III + S-Adenosyl-L-homocysteine (R05808, EC 2.1.1.151). Catalysed by precorrin-2 C20-methyltransferase / precorrin-3B C17-methyltransferase: BKN51_00570.
Cobalt-precorrin 4 <=> Cobalt-precorrin 5A. Cobalt-precorrin 4 + S-Adenosyl-L-methionine <=> Cobalt-precorrin 5A + S-Adenosyl-L-homocysteine (R05810, EC 2.1.1.271). Catalysed by precorrin-4/cobalt-precorrin-4 C11-methyltransferase: BKN51_00605.
Cobalt-precorrin 6 <=> Cobalt-dihydro-precorrin 6. Cobalt-precorrin 6 + NADH + H+ <=> Cobalt-dihydro-precorrin 6 + NAD+ (R05812, EC 1.3.1.106). Catalysed by precorrin-6A/cobalt-precorrin-6A reductase: BKN51_00595.
Cobalt-dihydro-precorrin 6 <=> Cobalt-precorrin 7. Cobalt-dihydro-precorrin 6 + S-Adenosyl-L-methionine <=> Cobalt-precorrin 7 + S-Adenosyl-L-homocysteine + CO2 (R07774, EC 2.1.1.196). Catalysed by precorrin-6B C5,15-methyltransferase / cobalt-precorrin-6B C5,C15-methyltransferase: BKN51_00610.
Cobalt-precorrin 7 <=> Cobalt-precorrin 8. Cobalt-precorrin 7 + S-Adenosyl-L-methionine <=> Cobalt-precorrin 8 + S-Adenosyl-L-homocysteine (R07775, EC 2.1.1.289). Catalysed by precorrin-6B C5,15-methyltransferase / cobalt-precorrin-6B C5,C15-methyltransferase: BKN51_00610.
Cobalt-precorrin 8 <=> Cobyrinate (R05814, EC 5.4.99.60). Catalysed by precorrin-8X/cobalt-precorrin-8 methylmutase: cobH.
Cobyrinate <=> Cob(II)yrinate a,c diamide. Cobyrinate + 2 L-Glutamine + 2 ATP + 2 H2O <=> Cob(II)yrinate a,c diamide + 2 L-Glutamate + 2 ADP + 2 Orthophosphate (R05815, EC 6.3.5.11). Catalysed by cobyrinic acid a,c-diamide synthase: BKN51_00625.
Dolichyl phosphate D-mannose + [Protein]-L-serine <=> (Man)1 (Ser/Thr)1. Dolichyl phosphate D-mannose + [Protein]-L-serine <=> Dolichyl phosphate + G13027 (R07620, EC 2.4.1.109). Catalysed by dolichyl-phosphate-mannose-protein mannosyltransferase: BKN51_28475.
L-Lysine <=> D-Lysine (R00460, EC 5.1.1.10). Catalysed by amino-acid racemase: BKN51_25910.
L-2-Aminoadipate <=> 2-Oxoadipate. L-2-Aminoadipate + 2-Oxoglutarate <=> 2-Oxoadipate + L-Glutamate (R01939, EC 2.6.1.39). Catalysed by 2-aminoadipate transaminase: BKN51_33960.
D-Glycerate <=> 2-Phospho-D-glycerate. D-Glycerate + ATP <=> 2-Phospho-D-glycerate + ADP (R08572, EC 2.7.1.165). Catalysed by glycerate 2-kinase: BKN51_23665.
UDP-N-acetyl-alpha-D-glucosamine <=> UDP-3-O-(3-hydroxytetradecanoyl)-N-acetylglucosamine. (3R)-3-Hydroxytetradecanoyl-[acyl-carrier protein] + UDP-N-acetyl-alpha-D-glucosamine <=> Acyl-carrier protein + UDP-3-O-(3-hydroxytetradecanoyl)-N-acetylglucosamine (R04567, EC 2.3.1.129). Catalysed by UDP-N-acetylglucosamine acyltransferase: BKN51_35145.
Malonyl-[acp] methyl ester <=> 3-Ketoglutaryl-[acp] methyl ester. Malonyl-[acp] methyl ester + Malonyl-[acyl-carrier protein] <=> 3-Ketoglutaryl-[acp] methyl ester + CO2 + Acyl-carrier protein (R10115, EC 2.3.1.179). Catalysed by 3-oxoacyl-[acyl-carrier-protein] synthase II: BKN51_22565, BKN51_40650.
3-Ketoglutaryl-[acp] methyl ester <=> 3-Hydroxyglutaryl-[acp] methyl ester. 3-Ketoglutaryl-[acp] methyl ester + NADPH + H+ <=> 3-Hydroxyglutaryl-[acp] methyl ester + NADP+ (R10116, EC 1.1.1.100). Catalysed by 3-oxoacyl-[acyl-carrier protein] reductase: BKN51_05115, BKN51_07245, BKN51_13715, BKN51_15685, BKN51_33265, BKN51_33805, BKN51_35155, BKN51_35635.
Glutaryl-[acp] methyl ester <=> 3-Ketopimeloyl-[acp] methyl ester. Glutaryl-[acp] methyl ester + Malonyl-[acyl-carrier protein] <=> 3-Ketopimeloyl-[acp] methyl ester + CO2 + Acyl-carrier protein (R10119, EC 2.3.1.179). Catalysed by 3-oxoacyl-[acyl-carrier-protein] synthase II: BKN51_22565, BKN51_40650.
3-Ketopimeloyl-[acp] methyl ester <=> 3-Hydroxypimeloyl-[acp] methyl ester. 3-Ketopimeloyl-[acp] methyl ester + NADPH + H+ <=> 3-Hydroxypimeloyl-[acp] methyl ester + NADP+ (R10120, EC 1.1.1.100). Catalysed by 3-oxoacyl-[acyl-carrier protein] reductase: BKN51_05115, BKN51_07245, BKN51_13715, BKN51_15685, BKN51_33265, BKN51_33805, BKN51_35155, BKN51_35635.
L-Prolyl-[pcp] <=> Pyrrole-2-carbonyl-[pcp]. L-Prolyl-[pcp] + 2 Electron-transferring flavoprotein <=> Pyrrole-2-carbonyl-[pcp] + 2 Reduced electron-transferring flavoprotein (R06747, EC 1.3.8.14). Catalysed by L-prolyl-PCP dehydrogenase: BKN51_28030.
Uridine <=> alpha-D-Ribose 1-phosphate. Uridine + Orthophosphate <=> Uracil + alpha-D-Ribose 1-phosphate (R01876, EC 2.4.2.3). Catalysed by uridine phosphorylase: BKN51_06075.
D-Ribulose 1-phosphate <=> Glycerone phosphate. D-Ribulose 1-phosphate <=> Glycerone phosphate + Glycolaldehyde (R12696, EC 4.1.2.17). Catalysed by L-fuculose-phosphate aldolase: BKN51_30705.
Chorismate <=> 4-Hydroxybenzoate. 4-Hydroxybenzoate + Pyruvate <=> Chorismate (R01302, EC 4.1.3.40). Catalysed by chorismate lyase / 3-hydroxybenzoate synthase: BKN51_40545.
UDP-glucose <=> UDP-glucuronate. UDP-glucose + H2O + 2 NAD+ <=> UDP-glucuronate + 2 NADH + 2 H+ (R00286, EC 1.1.1.22). Catalysed by UDPglucose 6-dehydrogenase: BKN51_26585, BKN51_34530.
D-Xylulose <=> D-Xylulose 5-phosphate. ATP + D-Xylulose <=> ADP + D-Xylulose 5-phosphate (R01639, EC 2.7.1.17). Catalysed by xylulokinase: BKN51_18090, BKN51_37805.
trans-Cinnamate <=> cis-3-(3-Carboxyethenyl)-3,5-cyclohexadiene-1,2-diol. trans-Cinnamate + Oxygen + NADH + H+ <=> cis-3-(3-Carboxyethenyl)-3,5-cyclohexadiene-1,2-diol + NAD+ (R06783, EC 1.14.12.19). Catalysed by 3-phenylpropionate/trans-cinnamate dioxygenase ferredoxin reductase component: BKN51_23750, BKN51_36215; 3-phenylpropionate/trans-cinnamate dioxygenase ferredoxin component: BKN51_27305.
p-Tolualdehyde <=> Toluate. p-Tolualdehyde + NADP+ + H2O <=> Toluate + NADPH + H+ (R05289, EC 1.2.1.28). Catalysed by benzaldehyde dehydrogenase (NAD): BKN51_38735.
2-Methylbenzaldehyde <=> o-Toluate. 2-Methylbenzaldehyde + NADP+ + H2O <=> o-Toluate + NADPH + H+ (R05663, EC 1.2.1.28). Catalysed by benzaldehyde dehydrogenase (NAD): BKN51_38735.
3-Methylbenzaldehyde <=> m-Methylbenzoate. 3-Methylbenzaldehyde + NADP+ + H2O <=> m-Methylbenzoate + NADPH + H+ (R05664, EC 1.2.1.28). Catalysed by benzaldehyde dehydrogenase (NAD): BKN51_38735.
L-Galactose <=> L-Galactono-1,4-lactone. L-Galactose + NAD+ <=> L-Galactono-1,4-lactone + NADH + H+ (R07675, EC 1.1.1.122). Catalysed by D-threo-aldose 1-dehydrogenase: BKN51_08095, BKN51_23700.
